# Metabolic pathways - Chlamydia trachomatis D/SotonD6 (part 2 of 3)
KEGG pathway ctrt01100
Organism: Chlamydia trachomatis D/SotonD6 (Prokaryotes > Bacteria > Chlamydiota > Chlamydia)
The steps and any description are KEGG's general ones. This genome's genes are matched to them by orthology.

Reductive pentose phosphate cycle (Calvin cycle) (module M00165, partly present)
Step 12: D-Ribose 5-phosphate <=> D-Ribulose 5-phosphate. Reaction R01056 (SOTOND6_00220), as in step 5 of module M00004.
Step 13: From the product of step 11: D-Xylulose 5-phosphate <=> D-Ribulose 5-phosphate. Reaction R01529 (SOTOND6_00123), as in step 4 of module M00004.
Step 14: D-Ribulose 5-phosphate <=> D-Ribulose 1,5-bisphosphate. Reaction R01523. No gene is listed for this step.

Riboflavin biosynthesis, plants and bacteria, GTP => riboflavin/FMN/FAD (module M00125, partly present)
Step 1: GTP <=> 2,5-Diamino-6-(5-phospho-D-ribosylamino)pyrimidin-4(3H)-one. Reaction R00425 (SOTOND6_00776), as in step 1 of module M00840.
Step 2: 2,5-Diamino-6-(5-phospho-D-ribosylamino)pyrimidin-4(3H)-one <=> 5-Amino-6-(5'-phosphoribosylamino)uracil. 2,5-Diamino-6-(5-phospho-D-ribosylamino)pyrimidin-4(3H)-one + H2O <=> 5-Amino-6-(5'-phosphoribosylamino)uracil + Ammonia (R03459, EC 3.5.4.26). Catalysed by diaminohydroxyphosphoribosylaminopyrimidine deaminase / 5-amino-6-(5-phosphoribosylamino)uracil reductase: SOTOND6_00775.
Step 3: 5-Amino-6-(5'-phosphoribosylamino)uracil <=> 5-Amino-6-(5'-phospho-D-ribitylamino)uracil. 5-Amino-6-(5'-phospho-D-ribitylamino)uracil + NADP+ <=> 5-Amino-6-(5'-phosphoribosylamino)uracil + NADPH + H+ (R03458, EC 1.1.1.193). Catalysed by diaminohydroxyphosphoribosylaminopyrimidine deaminase / 5-amino-6-(5-phosphoribosylamino)uracil reductase: SOTOND6_00775.
Step 4: 5-Amino-6-(5'-phospho-D-ribitylamino)uracil <=> 5-Amino-6-(1-D-ribitylamino)uracil. Reaction R07280. No gene is listed for this step.
Step 5: New starting compound: D-Ribulose 5-phosphate <=> L-3,4-Dihydroxybutan-2-one 4-phosphate. D-Ribulose 5-phosphate <=> L-3,4-Dihydroxybutan-2-one 4-phosphate + Formate (R07281, EC 4.1.99.12). Catalysed by 3,4-dihydroxy 2-butanone 4-phosphate synthase / GTP cyclohydrolase II: SOTOND6_00776.
Step 6: 5-Amino-6-(1-D-ribitylamino)uracil + L-3,4-Dihydroxybutan-2-one 4-phosphate <=> 6,7-Dimethyl-8-(D-ribityl)lumazine. 5-Amino-6-(1-D-ribitylamino)uracil + L-3,4-Dihydroxybutan-2-one 4-phosphate <=> 6,7-Dimethyl-8-(D-ribityl)lumazine + 2 H2O + Orthophosphate (R04457, EC 2.5.1.78). Catalysed by 6,7-dimethyl-8-ribityllumazine synthase: SOTOND6_00777.
Step 7: 6,7-Dimethyl-8-(D-ribityl)lumazine <=> Riboflavin. 2 6,7-Dimethyl-8-(D-ribityl)lumazine <=> Riboflavin + 5-Amino-6-(1-D-ribitylamino)uracil (R00066, EC 2.5.1.9). Catalysed by riboflavin synthase: SOTOND6_00424.
Step 8: Riboflavin <=> FMN. ATP + Riboflavin <=> ADP + FMN (R00549, EC 2.7.1.26). Catalysed by riboflavin kinase / FMN adenylyltransferase: SOTOND6_00095.
Step 9: FMN <=> FAD. ATP + FMN <=> Diphosphate + FAD (R00161, EC 2.7.7.2). Catalysed by riboflavin kinase / FMN adenylyltransferase: SOTOND6_00095.

KDO2-lipid A biosynthesis, Raetz pathway, LpxL-LpxM type (module M00060, partly present)
Step 1: UDP-N-acetyl-alpha-D-glucosamine <=> UDP-3-O-(3-hydroxytetradecanoyl)-N-acetylglucosamine. (3R)-3-Hydroxytetradecanoyl-[acyl-carrier protein] + UDP-N-acetyl-alpha-D-glucosamine <=> Acyl-carrier protein + UDP-3-O-(3-hydroxytetradecanoyl)-N-acetylglucosamine (R04567, EC 2.3.1.129). Catalysed by UDP-N-acetylglucosamine acyltransferase: SOTOND6_00562.
Step 2: UDP-3-O-(3-hydroxytetradecanoyl)-N-acetylglucosamine <=> UDP-3-O-(3-hydroxytetradecanoyl)-D-glucosamine. UDP-3-O-(3-hydroxytetradecanoyl)-N-acetylglucosamine + H2O <=> UDP-3-O-(3-hydroxytetradecanoyl)-D-glucosamine + Acetate (R04587, EC 3.5.1.108). Catalysed by UDP-3-O-[3-hydroxymyristoyl] N-acetylglucosamine deacetylase: SOTOND6_00564.
Step 3: UDP-3-O-(3-hydroxytetradecanoyl)-D-glucosamine <=> UDP-2,3-bis(3-hydroxytetradecanoyl)glucosamine. UDP-3-O-(3-hydroxytetradecanoyl)-D-glucosamine + (3R)-3-Hydroxytetradecanoyl-[acyl-carrier protein] <=> UDP-2,3-bis(3-hydroxytetradecanoyl)glucosamine + Acyl-carrier protein (R04550, EC 2.3.1.191). Catalysed by UDP-3-O-[3-hydroxymyristoyl] glucosamine N-acyltransferase: SOTOND6_00252.
Step 4: UDP-2,3-bis(3-hydroxytetradecanoyl)glucosamine <=> Lipid X. Reaction R04549. No gene is listed for this step.
Step 5: UDP-2,3-bis(3-hydroxytetradecanoyl)glucosamine + Lipid X <=> Lipid A disaccharide. UDP-2,3-bis(3-hydroxytetradecanoyl)glucosamine + Lipid X <=> UDP + Lipid A disaccharide (R04606, EC 2.4.1.182). Catalysed by lipid-A-disaccharide synthase: SOTOND6_00430.
Step 6: Lipid A disaccharide <=> 2,3,2'3'-Tetrakis(3-hydroxytetradecanoyl)-D-glucosaminyl-1,6-beta-D-glucosamine 1,4'-bisphosphate. ATP + Lipid A disaccharide <=> ADP + 2,3,2'3'-Tetrakis(3-hydroxytetradecanoyl)-D-glucosaminyl-1,6-beta-D-glucosamine 1,4'-bisphosphate (R04657, EC 2.7.1.130). Catalysed by tetraacyldisaccharide 4'-kinase: SOTOND6_00421.
Step 7: 2,3,2'3'-Tetrakis(3-hydroxytetradecanoyl)-D-glucosaminyl-1,6-beta-D-glucosamine 1,4'-bisphosphate <=> 3-Deoxy-D-manno-octulosonyl-lipid IV(A). 2,3,2'3'-Tetrakis(3-hydroxytetradecanoyl)-D-glucosaminyl-1,6-beta-D-glucosamine 1,4'-bisphosphate + CMP-3-deoxy-D-manno-octulosonate <=> 3-Deoxy-D-manno-octulosonyl-lipid IV(A) + CMP (R04658, EC 2.4.99.12). Catalysed by 3-deoxy-D-manno-octulosonic-acid transferase: SOTOND6_00215.
Step 8: 3-Deoxy-D-manno-octulosonyl-lipid IV(A) <=> KDO2-lipid IVA. 3-Deoxy-D-manno-octulosonyl-lipid IV(A) + CMP-3-deoxy-D-manno-octulosonate <=> KDO2-lipid IVA + CMP (R05074, EC 2.4.99.13). Catalysed by 3-deoxy-D-manno-octulosonic-acid transferase: SOTOND6_00215.
Step 9: KDO2-lipid IVA <=> Lauroyl-KDO2-lipid IV(A). Dodecanoyl-[acyl-carrier protein] + KDO2-lipid IVA <=> Lauroyl-KDO2-lipid IV(A) + Acyl-carrier protein (R05146, EC 2.3.1.241). Catalysed by Kdo2-lipid IVA lauroyltransferase/acyltransferase: SOTOND6_00011.
Step 10: Lauroyl-KDO2-lipid IV(A) <=> KDO2-lipid A. Reaction R05075. No gene is listed for this step.

Gluconeogenesis, oxaloacetate => fructose-6P (module M00003, partly present)
Step 1: Oxaloacetate <=> Phosphoenolpyruvate. GTP + Oxaloacetate <=> GDP + Phosphoenolpyruvate + CO2 (R00431, EC 4.1.1.32). Catalysed by phosphoenolpyruvate carboxykinase (GTP): SOTOND6_00755. Alternatively: ITP + Oxaloacetate <=> IDP + Phosphoenolpyruvate + CO2 (R00726, EC 4.1.1.32). Catalysed by phosphoenolpyruvate carboxykinase (GTP): SOTOND6_00755.
Step 2: Phosphoenolpyruvate <=> 2-Phospho-D-glycerate. Reaction R00658 (SOTOND6_00620), as in step 5 of module M00002.
Step 3: 2-Phospho-D-glycerate <=> 3-Phospho-D-glycerate. Reaction R01518 (SOTOND6_00767), as in step 4 of module M00002.
Step 4: 3-Phospho-D-glycerate <=> 3-Phospho-D-glyceroyl phosphate. Reaction R01512 (SOTOND6_00737), as in step 3 of module M00002.
Step 5: 3-Phospho-D-glyceroyl phosphate <=> D-Glyceraldehyde 3-phosphate. Reaction R01061 (SOTOND6_00536), as in step 2 of module M00002.
Step 6: D-Glyceraldehyde 3-phosphate <=> Glycerone phosphate. Reaction R01015 (SOTOND6_00342), as in step 1 of module M00002.
Step 7: Glycerone phosphate + D-Glyceraldehyde 3-phosphate <=> D-Fructose 1,6-bisphosphate. Reaction R01068 (SOTOND6_00222), as in step 5 of module M00165.
Step 8: D-Fructose 1,6-bisphosphate <=> D-Fructose 6-phosphate. Reaction R00762. No gene is listed for this step.

C5 isoprenoid biosynthesis, non-mevalonate pathway (module M00096, partly present)
Step 1: D-Glyceraldehyde 3-phosphate + Pyruvate <=> 1-Deoxy-D-xylulose 5-phosphate. Pyruvate + D-Glyceraldehyde 3-phosphate <=> 1-Deoxy-D-xylulose 5-phosphate + CO2 (R05636, EC 2.2.1.7). Catalysed by 1-deoxy-D-xylulose-5-phosphate synthase: SOTOND6_00346.
Step 2: 1-Deoxy-D-xylulose 5-phosphate <=> 2-C-Methyl-D-erythritol 4-phosphate. 2-C-Methyl-D-erythritol 4-phosphate + NADP+ <=> 1-Deoxy-D-xylulose 5-phosphate + NADPH + H+ (R05688, EC 1.1.1.267). Catalysed by 1-deoxy-D-xylulose-5-phosphate reductoisomerase: SOTOND6_00074.
Step 3: 2-C-Methyl-D-erythritol 4-phosphate <=> 4-(Cytidine 5'-diphospho)-2-C-methyl-D-erythritol. 2-C-Methyl-D-erythritol 4-phosphate + CTP <=> 4-(Cytidine 5'-diphospho)-2-C-methyl-D-erythritol + Diphosphate (R05633, EC 2.7.7.60). Catalysed by 2-C-methyl-D-erythritol 4-phosphate cytidylyltransferase: SOTOND6_00486.
Step 4: 4-(Cytidine 5'-diphospho)-2-C-methyl-D-erythritol <=> 2-Phospho-4-(cytidine 5'-diphospho)-2-C-methyl-D-erythritol. 4-(Cytidine 5'-diphospho)-2-C-methyl-D-erythritol + ATP <=> 2-Phospho-4-(cytidine 5'-diphospho)-2-C-methyl-D-erythritol + ADP (R05634, EC 2.7.1.148). Catalysed by 4-diphosphocytidyl-2-C-methyl-D-erythritol kinase: SOTOND6_00857.
Step 5: 2-Phospho-4-(cytidine 5'-diphospho)-2-C-methyl-D-erythritol <=> 2-C-Methyl-D-erythritol 2,4-cyclodiphosphate. 2-Phospho-4-(cytidine 5'-diphospho)-2-C-methyl-D-erythritol <=> 2-C-Methyl-D-erythritol 2,4-cyclodiphosphate + CMP (R05637, EC 4.6.1.12). Catalysed by 2-C-methyl-D-erythritol 2,4-cyclodiphosphate synthase: SOTOND6_00457.
Step 6: 2-C-Methyl-D-erythritol 2,4-cyclodiphosphate <=> 1-Hydroxy-2-methyl-2-butenyl 4-diphosphate. 2-C-Methyl-D-erythritol 2,4-cyclodiphosphate + 2 Reduced ferredoxin <=> 1-Hydroxy-2-methyl-2-butenyl 4-diphosphate + H2O + 2 Oxidized ferredoxin (R08689, EC 1.17.7.1). Catalysed by (E)-4-hydroxy-3-methylbut-2-enyl-diphosphate synthase: SOTOND6_00059. Alternatively: 1-Hydroxy-2-methyl-2-butenyl 4-diphosphate + H2O + Oxidized flavodoxin <=> 2-C-Methyl-D-erythritol 2,4-cyclodiphosphate + Reduced flavodoxin (R10859, EC 1.17.7.3). Catalysed by (E)-4-hydroxy-3-methylbut-2-enyl-diphosphate synthase: SOTOND6_00059.
Step 7: 1-Hydroxy-2-methyl-2-butenyl 4-diphosphate <=> Isopentenyl diphosphate. 1-Hydroxy-2-methyl-2-butenyl 4-diphosphate + 2 Reduced ferredoxin + 2 H+ <=> Isopentenyl diphosphate + 2 Oxidized ferredoxin + H2O (R05884, EC 1.17.7.4). Catalysed by 4-hydroxy-3-methylbut-2-en-1-yl diphosphate reductase: SOTOND6_00917.
Step 8: Isopentenyl diphosphate <=> Dimethylallyl diphosphate. Reaction R01123. No gene is listed for this step.

Pimeloyl-ACP biosynthesis, BioC-BioH pathway, malonyl-ACP => pimeloyl-ACP (module M00572, partly present)
Step 1: Malonyl-[acyl-carrier protein] <=> Malonyl-[acp] methyl ester. Reaction R09543. No gene is listed for this step.
Step 2: Malonyl-[acp] methyl ester <=> 3-Ketoglutaryl-[acp] methyl ester. Malonyl-[acp] methyl ester + Malonyl-[acyl-carrier protein] <=> 3-Ketoglutaryl-[acp] methyl ester + CO2 + Acyl-carrier protein (R10115, EC 2.3.1.179). Catalysed by 3-oxoacyl-[acyl-carrier-protein] synthase II: SOTOND6_00823.
Step 3: 3-Ketoglutaryl-[acp] methyl ester <=> 3-Hydroxyglutaryl-[acp] methyl ester. 3-Ketoglutaryl-[acp] methyl ester + NADPH + H+ <=> 3-Hydroxyglutaryl-[acp] methyl ester + NADP+ (R10116, EC 1.1.1.100). Catalysed by 3-oxoacyl-[acyl-carrier protein] reductase: SOTOND6_00246.
Step 4: 3-Hydroxyglutaryl-[acp] methyl ester <=> Enoylglutaryl-[acp] methyl ester. 3-Hydroxyglutaryl-[acp] methyl ester <=> Enoylglutaryl-[acp] methyl ester + H2O (R10117, EC 4.2.1.59). Catalysed by 3-hydroxyacyl-[acyl-carrier-protein] dehydratase: SOTOND6_00563.
Step 5: Enoylglutaryl-[acp] methyl ester <=> Glutaryl-[acp] methyl ester. Enoylglutaryl-[acp] methyl ester + NADPH + H+ <=> Glutaryl-[acp] methyl ester + NADP+ (R10118, EC 1.3.1.10). Catalysed by enoyl-[acyl-carrier protein] reductase I: SOTOND6_00106.
Step 6: Glutaryl-[acp] methyl ester <=> 3-Ketopimeloyl-[acp] methyl ester. Glutaryl-[acp] methyl ester + Malonyl-[acyl-carrier protein] <=> 3-Ketopimeloyl-[acp] methyl ester + CO2 + Acyl-carrier protein (R10119, EC 2.3.1.179). Catalysed by 3-oxoacyl-[acyl-carrier-protein] synthase II: SOTOND6_00823.
Step 7: 3-Ketopimeloyl-[acp] methyl ester <=> 3-Hydroxypimeloyl-[acp] methyl ester. 3-Ketopimeloyl-[acp] methyl ester + NADPH + H+ <=> 3-Hydroxypimeloyl-[acp] methyl ester + NADP+ (R10120, EC 1.1.1.100). Catalysed by 3-oxoacyl-[acyl-carrier protein] reductase: SOTOND6_00246.
Step 8: 3-Hydroxypimeloyl-[acp] methyl ester <=> Enoylpimeloyl-[acp] methyl ester. 3-Hydroxypimeloyl-[acp] methyl ester <=> Enoylpimeloyl-[acp] methyl ester + H2O (R10121, EC 4.2.1.59). Catalysed by 3-hydroxyacyl-[acyl-carrier-protein] dehydratase: SOTOND6_00563.
Step 9: Enoylpimeloyl-[acp] methyl ester <=> Pimeloyl-[acyl-carrier protein] methyl ester. Enoylpimeloyl-[acp] methyl ester + NADPH + H+ <=> Pimeloyl-[acyl-carrier protein] methyl ester + NADP+ (R10122, EC 1.3.1.10). Catalysed by enoyl-[acyl-carrier protein] reductase I: SOTOND6_00106.
Step 10: Pimeloyl-[acyl-carrier protein] methyl ester <=> Pimeloyl-[acyl-carrier protein]. Reaction R09725. No gene is listed for this step.

Heme biosynthesis, bacteria, glutamyl-tRNA => coproporphyrin III => heme (module M00926, partly present)
Step 1: L-Glutamyl-tRNA(Glu) <=> (S)-4-Amino-5-oxopentanoate. Reaction R04109 (SOTOND6_00702), as in step 2 of module M00121.
Step 2: (S)-4-Amino-5-oxopentanoate <=> 5-Aminolevulinate. Reaction R02272 (SOTOND6_00217), as in step 3 of module M00121.
Step 3: 5-Aminolevulinate <=> Porphobilinogen. Reaction R00036 (SOTOND6_00670), as in step 4 of module M00121.
Step 4: Porphobilinogen <=> Hydroxymethylbilane. Reaction R00084 (SOTOND6_00308), as in step 5 of module M00121.
Step 5: Hydroxymethylbilane <=> Uroporphyrinogen III. Reaction R03165 (SOTOND6_00456), as in step 6 of module M00121.
Step 6: Uroporphyrinogen III <=> Coproporphyrinogen III. Reaction R03197 (SOTOND6_00796), as in step 7 of module M00121.
Step 7: Coproporphyrinogen III <=> Coproporphyrin III. Coproporphyrinogen III + 3 Oxygen <=> Coproporphyrin III + 3 Hydrogen peroxide (R04178, EC 1.3.3.15). Catalysed by protoporphyrinogen/coproporphyrinogen III oxidase: SOTOND6_00794.
Step 8: Coproporphyrin III <=> Fe-coproporphyrin III. Fe-coproporphyrin III + 2 H+ <=> Coproporphyrin III + Fe2+ (R11329, EC 4.99.1.9). Catalysed by protoporphyrin/coproporphyrin ferrochelatase: SOTOND6_00514.
Step 9: Fe-coproporphyrin III <=> Heme. Reaction R11522. No gene is listed for this step.

Lysine biosynthesis, DAP aminotransferase pathway, aspartate => lysine (module M00527, partly present)
Step 1: L-Aspartate <=> 4-Phospho-L-aspartate. ATP + L-Aspartate <=> ADP + 4-Phospho-L-aspartate (R00480, EC 2.7.2.4). Catalysed by aspartate kinase: SOTOND6_00380.
Step 2: 4-Phospho-L-aspartate <=> L-Aspartate 4-semialdehyde. L-Aspartate 4-semialdehyde + Orthophosphate + NADP+ <=> 4-Phospho-L-aspartate + NADPH + H+ (R02291, EC 1.2.1.11). Catalysed by aspartate-semialdehyde dehydrogenase: SOTOND6_00381.
Step 3: L-Aspartate 4-semialdehyde <=> (2S,4S)-4-Hydroxy-2,3,4,5-tetrahydrodipicolinate. L-Aspartate 4-semialdehyde + Pyruvate <=> (2S,4S)-4-Hydroxy-2,3,4,5-tetrahydrodipicolinate + H2O (R10147, EC 4.3.3.7). Catalysed by 4-hydroxy-tetrahydrodipicolinate synthase: SOTOND6_00379.
Step 4: (2S,4S)-4-Hydroxy-2,3,4,5-tetrahydrodipicolinate <=> 2,3,4,5-Tetrahydrodipicolinate. 2,3,4,5-Tetrahydrodipicolinate + NAD+ + H2O <=> (2S,4S)-4-Hydroxy-2,3,4,5-tetrahydrodipicolinate + NADH + H+ (R04198, EC 1.17.1.8). Catalysed by 4-hydroxy-tetrahydrodipicolinate reductase: SOTOND6_00382. Alternatively: 2,3,4,5-Tetrahydrodipicolinate + NADP+ + H2O <=> (2S,4S)-4-Hydroxy-2,3,4,5-tetrahydrodipicolinate + NADPH + H+ (R04199, EC 1.17.1.8). Catalysed by 4-hydroxy-tetrahydrodipicolinate reductase: SOTOND6_00382.
Step 5: 2,3,4,5-Tetrahydrodipicolinate <=> LL-2,6-Diaminoheptanedioate. LL-2,6-Diaminoheptanedioate + 2-Oxoglutarate <=> 2,3,4,5-Tetrahydrodipicolinate + L-Glutamate + H2O (R07613, EC 2.6.1.83). Catalysed by LL-diaminopimelate aminotransferase: SOTOND6_00409.
Step 6: LL-2,6-Diaminoheptanedioate <=> meso-2,6-Diaminoheptanedioate (R02735, EC 5.1.1.7). Catalysed by diaminopimelate epimerase: SOTOND6_00453.
Step 7: meso-2,6-Diaminoheptanedioate <=> L-Lysine. Reaction R00451. No gene is listed for this step.

UDP-MurNAc biosynthesis, Fru-6P => UDP-MurNAc (module M00995, partly present)
Step 1: D-Fructose 6-phosphate <=> D-Glucosamine 6-phosphate. Reaction R00768 (SOTOND6_00871), as in step 1 of module M00909.
Step 2: D-Glucosamine 6-phosphate <=> alpha-D-Glucosamine 1-phosphate. Reaction R02060 (SOTOND6_00870), as in step 2 of module M00909.
Step 3: alpha-D-Glucosamine 1-phosphate <=> N-Acetyl-alpha-D-glucosamine 1-phosphate. Reaction R05332 (SOTOND6_00665), as in step 3 of module M00909.
Step 4: N-Acetyl-alpha-D-glucosamine 1-phosphate <=> UDP-N-acetyl-alpha-D-glucosamine. Reaction R00416 (SOTOND6_00760), as in step 4 of module M00909.
Step 5: UDP-N-acetyl-alpha-D-glucosamine <=> UDP-N-acetyl-3-(1-carboxyvinyl)-D-glucosamine. Phosphoenolpyruvate + UDP-N-acetyl-alpha-D-glucosamine <=> UDP-N-acetyl-3-(1-carboxyvinyl)-D-glucosamine + Orthophosphate (R00660, EC 2.5.1.7). Catalysed by UDP-N-acetylglucosamine 1-carboxyvinyltransferase: SOTOND6_00479.
Step 6: UDP-N-acetyl-3-(1-carboxyvinyl)-D-glucosamine <=> UDP-N-acetylmuramate. UDP-N-acetylmuramate + NAD+ <=> UDP-N-acetyl-3-(1-carboxyvinyl)-D-glucosamine + NADH + H+ (R03191, EC 1.3.1.98). Catalysed by UDP-N-acetylmuramate dehydrogenase: SOTOND6_00887. Alternatively: UDP-N-acetylmuramate + NADP+ <=> UDP-N-acetyl-3-(1-carboxyvinyl)-D-glucosamine + NADPH + H+ (R03192, EC 1.3.1.98). Catalysed by UDP-N-acetylmuramate dehydrogenase: SOTOND6_00887.

Pyrimidine deoxyribonucleotide biosynthesis, UDP => dTTP (module M00938, partly present)
Step 1: UDP <=> dUDP. Reaction R02018 (SOTOND6_00883, SOTOND6_00884), as in step 7 of module M00053.
Step 2: dUDP <=> dUTP. Reaction R02331 (SOTOND6_00530), as in step 8 of module M00053.
Step 3: dUTP <=> dUMP. dUTP + H2O <=> dUMP + Diphosphate (R02100, EC 3.6.1.23). Catalysed by dUTP diphosphatase: SOTOND6_00301.
Step 4: dUMP <=> dTMP. Reaction R02101 or R06613. No gene is listed for this step.
Step 5: dTMP <=> dTDP. ATP + dTMP <=> ADP + dTDP (R02094, EC 2.7.4.9). Catalysed by dTMP kinase: SOTOND6_00193.
Step 6: dTDP <=> dTTP. ATP + dTDP <=> ADP + dTTP (R02093, EC 2.7.4.6). Catalysed by nucleoside-diphosphate kinase: SOTOND6_00530.

Adenine ribonucleotide degradation, AMP => Urate (module M00958, partly present)
Step 1: AMP <=> IMP. Reaction R00181. No gene is listed for this step.
Step 2: IMP <=> Inosine. IMP + H2O <=> Inosine + Orthophosphate (R01126, EC 3.1.3.5). Catalysed by 5'/3'-nucleotidase: SOTOND6_00225.
Step 3: From the substrate of step 1: AMP <=> Adenosine. AMP + H2O <=> Adenosine + Orthophosphate (R00183, EC 3.1.3.5). Catalysed by 5'/3'-nucleotidase: SOTOND6_00225.
Step 4: Adenosine <=> Inosine. Adenosine + H2O <=> Inosine + Ammonia (R01560, EC 3.5.4.4). Catalysed by purine-nucleoside/S-methyl-5'-thioadenosine phosphorylase / adenosine deaminase: SOTOND6_00058.
Step 5: Inosine <=> Hypoxanthine. Inosine + Orthophosphate <=> Hypoxanthine + alpha-D-Ribose 1-phosphate (R01863, EC 2.4.2.1). Catalysed by purine-nucleoside/S-methyl-5'-thioadenosine phosphorylase / adenosine deaminase: SOTOND6_00058.
Step 6: Hypoxanthine <=> Xanthine. Reaction R01768 or R01769. No gene is listed for this step.
Step 7: Xanthine <=> Urate. Reaction R02103 or R02107. No gene is listed for this step.

C10-C20 isoprenoid biosynthesis, bacteria (module M00364, partly present)
Step 1: Dimethylallyl diphosphate + Isopentenyl diphosphate <=> Geranyl diphosphate. Dimethylallyl diphosphate + Isopentenyl diphosphate <=> Diphosphate + Geranyl diphosphate (R01658, EC 2.5.1.1). Catalysed by geranylgeranyl diphosphate synthase, type II: SOTOND6_00664.
Step 2: Geranyl diphosphate + Isopentenyl diphosphate <=> trans,trans-Farnesyl diphosphate. Geranyl diphosphate + Isopentenyl diphosphate <=> Diphosphate + trans,trans-Farnesyl diphosphate (R02003, EC 2.5.1.10). Catalysed by geranylgeranyl diphosphate synthase, type II: SOTOND6_00664.
Step 3: trans,trans-Farnesyl diphosphate + Isopentenyl diphosphate <=> Geranylgeranyl diphosphate. trans,trans-Farnesyl diphosphate + Isopentenyl diphosphate <=> Diphosphate + Geranylgeranyl diphosphate (R02061, EC 2.5.1.29). Catalysed by geranylgeranyl diphosphate synthase, type II: SOTOND6_00664.

CMP-KDO biosynthesis, ribulose-5P => CMP-KDO (module M00063, partly present)
Step 1: D-Ribulose 5-phosphate <=> D-Arabinose 5-phosphate. D-Arabinose 5-phosphate <=> D-Ribulose 5-phosphate (R01530, EC 5.3.1.13). Catalysed by arabinose-5-phosphate isomerase: SOTOND6_00418.
Step 2: D-Arabinose 5-phosphate <=> 3-Deoxy-D-manno-octulosonate 8-phosphate. 3-Deoxy-D-manno-octulosonate 8-phosphate + Orthophosphate <=> Phosphoenolpyruvate + D-Arabinose 5-phosphate + H2O (R03254, EC 2.5.1.55). Catalysed by 2-dehydro-3-deoxyphosphooctonate aldolase (KDO 8-P synthase): SOTOND6_00694.
Step 3: 3-Deoxy-D-manno-octulosonate 8-phosphate <=> 3-Deoxy-D-manno-octulosonate. Reaction R03350. No gene is listed for this step.
Step 4: 3-Deoxy-D-manno-octulosonate <=> CMP-3-deoxy-D-manno-octulosonate. CTP + 3-Deoxy-D-manno-octulosonate <=> Diphosphate + CMP-3-deoxy-D-manno-octulosonate (R03351, EC 2.7.7.38). Catalysed by 3-deoxy-manno-octulosonate cytidylyltransferase (CMP-KDO synthetase): SOTOND6_00187.

C1-unit interconversion, prokaryotes (module M00140, partly present)
Step 1: Tetrahydrofolate <=> 5,10-Methylenetetrahydrofolate. 5,10-Methylenetetrahydrofolate + Glycine + H2O <=> Tetrahydrofolate + L-Serine (R00945, EC 2.1.2.1). Catalysed by glycine hydroxymethyltransferase: SOTOND6_00455.
Step 2: 5,10-Methylenetetrahydrofolate <=> 5,10-Methenyltetrahydrofolate. 5,10-Methylenetetrahydrofolate + NADP+ <=> 5,10-Methenyltetrahydrofolate + NADPH (R01220, EC 1.5.1.5). Catalysed by methylenetetrahydrofolate dehydrogenase (NADP+) / methenyltetrahydrofolate cyclohydrolase: SOTOND6_00081.
Step 3: 5,10-Methenyltetrahydrofolate <=> 10-Formyltetrahydrofolate. 5,10-Methenyltetrahydrofolate + H2O <=> 10-Formyltetrahydrofolate + H+ (R01655, EC 3.5.4.9). Catalysed by methylenetetrahydrofolate dehydrogenase (NADP+) / methenyltetrahydrofolate cyclohydrolase: SOTOND6_00081.
Step 4: 10-Formyltetrahydrofolate <=> Tetrahydrofolate. Reaction R00943. No gene is listed for this step.

Adenine ribonucleotide biosynthesis, IMP => ADP,ATP (module M00049, partly present)
Step 1: IMP <=> N6-(1,2-Dicarboxyethyl)-AMP. Reaction R01135. No gene is listed for this step.
Step 2: N6-(1,2-Dicarboxyethyl)-AMP <=> AMP. Reaction R01083. No gene is listed for this step.
Step 3: AMP <=> ADP. ATP + AMP <=> 2 ADP (R00127, EC 2.7.4.3). Catalysed by adenylate kinase: SOTOND6_00130.
Step 4: ADP <=> ATP. ATP + NDP <=> ADP + Nucleoside triphosphate (R00331, EC 2.7.4.6). Catalysed by nucleoside-diphosphate kinase: SOTOND6_00530.

Guanine ribonucleotide biosynthesis, IMP => GDP,GTP (module M00050, partly present)
Step 1: IMP <=> Xanthosine 5'-phosphate. Reaction R01130. No gene is listed for this step.
Step 2: Xanthosine 5'-phosphate <=> GMP. Reaction R01230 or R01231. No gene is listed for this step.
Step 3: GMP <=> GDP. ATP + GMP <=> ADP + GDP (R00332, EC 2.7.4.8). Catalysed by guanylate kinase: SOTOND6_00032.
Step 4: GDP <=> GTP. ATP + GDP <=> ADP + GTP (R00330, EC 2.7.4.6). Catalysed by nucleoside-diphosphate kinase: SOTOND6_00530.

Triacylglycerol biosynthesis (module M00089, partly present)
Step 1: sn-Glycerol 3-phosphate <=> 1-Acyl-sn-glycerol 3-phosphate. sn-Glycerol 3-phosphate + Acyl-CoA <=> 1-Acyl-sn-glycerol 3-phosphate + CoA (R00851, EC 2.3.1.15). Catalysed by glycerol-3-phosphate O-acyltransferase: SOTOND6_00861.
Step 2: 1-Acyl-sn-glycerol 3-phosphate <=> Phosphatidate. Phosphatidate + CoA <=> 1-Acyl-sn-glycerol 3-phosphate + Acyl-CoA (R02241, EC 2.3.1.51). Catalysed by 1-acyl-sn-glycerol-3-phosphate acyltransferase: SOTOND6_00477, SOTOND6_00828.
Step 3: Phosphatidate <=> 1,2-Diacyl-sn-glycerol. Reaction R02239. No gene is listed for this step.
Step 4: 1,2-Diacyl-sn-glycerol <=> Triacylglycerol. Reaction R02251. No gene is listed for this step.

Lipoic acid biosynthesis, plants and bacteria, octanoyl-ACP => dihydrolipoyl-E2/H (module M00881, partly present)
Step 1: Octanoyl-[acp] <=> [Lipoyl-carrier protein E2]-N6-octanoyl-L-lysine. Reaction R12427. No gene is listed for this step.
Step 2: [Lipoyl-carrier protein E2]-N6-octanoyl-L-lysine <=> Enzyme N6-(dihydrolipoyl)lysine. [Lipoyl-carrier protein E2]-N6-octanoyl-L-lysine + [Fe-S] cluster scaffold protein carrying a [4Fe-4S]2+ cluster + 2 S-Adenosyl-L-methionine + 2 Reduced [2Fe-2S] ferredoxin + 8 H+ <=> Enzyme N6-(dihydrolipoyl)lysine + [Fe-S] cluster scaffold protein + 2 Hydrogen sulfide + 4 Fe2+ + 2 L-Methionine + 2 5'-Deoxyadenosine + 2 Oxidized [2Fe-2S] ferredoxin (R12423, EC 2.8.1.8). Catalysed by lipoyl synthase: SOTOND6_00591.
Step 3: From the substrate of step 1: Octanoyl-[acp] <=> [Glycine cleavage system H]-N6-octanoyl-L-lysine. Reaction R12428. No gene is listed for this step.
Step 4: [Glycine cleavage system H]-N6-octanoyl-L-lysine <=> Dihydrolipoylprotein. [Glycine cleavage system H]-N6-octanoyl-L-lysine + [Fe-S] cluster scaffold protein carrying a [4Fe-4S]2+ cluster + 2 S-Adenosyl-L-methionine + 2 Reduced [2Fe-2S] ferredoxin + 8 H+ <=> Dihydrolipoylprotein + [Fe-S] cluster scaffold protein + 2 Hydrogen sulfide + 4 Fe2+ + 2 L-Methionine + 2 5'-Deoxyadenosine + 2 Oxidized [2Fe-2S] ferredoxin (R12424, EC 2.8.1.8). Catalysed by lipoyl synthase: SOTOND6_00591.

Guanine ribonucleotide degradation, GMP => Urate (module M00959, partly present)
Step 1: GMP <=> Guanosine. GMP + H2O <=> Guanosine + Orthophosphate (R01227, EC 3.1.3.5). Catalysed by 5'/3'-nucleotidase: SOTOND6_00225.
Step 2: Guanosine <=> Guanine. Guanosine + Orthophosphate <=> Guanine + alpha-D-Ribose 1-phosphate (R02147, EC 2.4.2.1). Catalysed by purine-nucleoside/S-methyl-5'-thioadenosine phosphorylase / adenosine deaminase: SOTOND6_00058.
Step 3: Guanine <=> Xanthine. Reaction R01676. No gene is listed for this step.
Step 4: Xanthine <=> Urate. Reaction R02103 or R02107. No gene is listed for this step.

Further reactions
- 5'-Methylthioadenosine <=> S-Methyl-5-thio-D-ribose 1-phosphate. 5'-Methylthioadenosine + Orthophosphate <=> Adenine + S-Methyl-5-thio-D-ribose 1-phosphate (R01402, EC 2.4.2.28). Catalysed by purine-nucleoside/S-methyl-5'-thioadenosine phosphorylase / adenosine deaminase: SOTOND6_00058.
- trans-Anhydromevalonate 5-phosphate <=> Isopentenyl phosphate. trans-Anhydromevalonate 5-phosphate <=> Isopentenyl phosphate + CO2 (R12895, EC 4.1.1.126). Catalysed by flavin prenyltransferase: SOTOND6_00227.
- D-Fructose 6-phosphate <=> D-Fructose 1,6-bisphosphate. ATP + D-Fructose 6-phosphate <=> ADP + D-Fructose 1,6-bisphosphate (R00756, EC 2.7.1.11). Catalysed by 6-phosphofructokinase 1: SOTOND6_00210.
- Glycine <=> Ammonia. Glycine + Tetrahydrofolate + NAD+ <=> 5,10-Methylenetetrahydrofolate + Ammonia + CO2 + NADH + H+ (R01221, EC 1.4.1.27). Catalysed by dihydrolipoyl dehydrogenase: SOTOND6_00590; glycine cleavage system H protein: SOTOND6_00291.
- Demethylmenaquinol <=> Menaquinol. Demethylmenaquinol + S-Adenosyl-L-methionine <=> Menaquinol + S-Adenosyl-L-homocysteine (R09736, EC 2.1.1.163). Catalysed by demethylmenaquinone methyltransferase / 2-methoxy-6-polyprenyl-1,4-benzoquinol methylase: SOTOND6_00451.
- 4-Hydroxybenzoate + all-trans-Polyprenyl diphosphate <=> 4-Hydroxy-3-polyprenylbenzoate. all-trans-Polyprenyl diphosphate + 4-Hydroxybenzoate <=> 4-Hydroxy-3-polyprenylbenzoate + Diphosphate (R05000, EC 2.5.1.39). Catalysed by 4-hydroxybenzoate polyprenyltransferase: SOTOND6_00226.
- 4-Hydroxy-3-polyprenylbenzoate <=> 2-Polyprenylphenol. 2-Polyprenylphenol + CO2 <=> 4-Hydroxy-3-polyprenylbenzoate (R04985, EC 4.1.1.98). Catalysed by flavin prenyltransferase: SOTOND6_00227.
- 2-Methoxy-6-all-trans-polyprenyl-1,4-benzoquinol <=> 5-Methoxy-2-methyl-3-(all-trans-polyprenyl)benzene-1,4-diol. S-Adenosyl-L-methionine + 2-Methoxy-6-all-trans-polyprenyl-1,4-benzoquinol <=> S-Adenosyl-L-homocysteine + 5-Methoxy-2-methyl-3-(all-trans-polyprenyl)benzene-1,4-diol (R09737, EC 2.1.1.201). Catalysed by demethylmenaquinone methyltransferase / 2-methoxy-6-polyprenyl-1,4-benzoquinol methylase: SOTOND6_00451.
- 4-Methyl-2-oxopentanoate + Thiamin diphosphate <=> 3-Methyl-1-hydroxybutyl-ThPP + CO2 (R07601, EC 1.2.4.4). Catalysed by 2-oxoisovalerate dehydrogenase E1 component: SOTOND6_00356.
- 3-Methyl-1-hydroxybutyl-ThPP + Enzyme N6-(lipoyl)lysine <=> [Dihydrolipoyllysine-residue (2-methylpropanoyl)transferase] S-(3-methylbutanoyl)dihydrolipoyllysine + Thiamin diphosphate (R07602, EC 1.2.4.4). Catalysed by 2-oxoisovalerate dehydrogenase E1 component: SOTOND6_00356.
- D-Mannose 6-phosphate <=> D-Mannose 1-phosphate (R01818, EC 5.4.2.8). Catalysed by phosphomannomutase: SOTOND6_00304.
- Oxaloacetate <=> L-Aspartate. L-Aspartate + 2-Oxoglutarate <=> Oxaloacetate + L-Glutamate (R00355, EC 2.6.1.1). Catalysed by aspartate aminotransferase: SOTOND6_00675.
- Anthraniloyl-CoA <=> 2-Methylquinolin-4-ol. Anthraniloyl-CoA + 2 Malonyl-CoA <=> 2-Methylquinolin-4-ol + 3 CO2 + 3 CoA (R12049, EC 2.3.1.-). Catalysed by acyl carrier protein: SOTOND6_00245.
- Indoleglycerol phosphate <=> Indole. Indoleglycerol phosphate <=> Indole + D-Glyceraldehyde 3-phosphate (R02340, EC 4.2.1.20). Catalysed by tryptophan synthase alpha chain: SOTOND6_00173; tryptophan synthase beta chain: SOTOND6_00172.
- Pimeloyl-[acyl-carrier protein] <=> 8-Amino-7-oxononanoate. Pimeloyl-[acyl-carrier protein] + L-Alanine <=> 8-Amino-7-oxononanoate + Acyl-carrier protein + CO2 (R10124, EC 2.3.1.47). Catalysed by 8-amino-7-oxononanoate synthase: SOTOND6_00830.
- Pimeloyl-CoA <=> 8-Amino-7-oxononanoate. Pimeloyl-CoA + L-Alanine <=> 8-Amino-7-oxononanoate + CoA + CO2 (R03210, EC 2.3.1.47). Catalysed by 8-amino-7-oxononanoate synthase: SOTOND6_00830.
- Starch <=> Maltodextrin. Starch + n H2O <=> (n+1) Maltodextrin (R11261, EC 3.2.1.68). Catalysed by isoamylase: SOTOND6_00044.
- 3-[(1-Carboxyvinyl)oxy]benzoate <=> 6-Amino-6-deoxyfutalosine. S-Adenosyl-L-methionine + 3-[(1-Carboxyvinyl)oxy]benzoate + H2O <=> 6-Amino-6-deoxyfutalosine + L-Methionine + HCO3- (R10667, EC 2.5.1.120). Catalysed by aminodeoxyfutalosine synthase: SOTOND6_00449.
- Dehypoxanthine futalosine <=> Cyclic dehypoxanthine futalosine. Dehypoxanthine futalosine + S-Adenosyl-L-methionine <=> Cyclic dehypoxanthine futalosine + 5'-Deoxyadenosine + L-Methionine (R08588, EC 1.21.98.1). Catalysed by cyclic dehypoxanthinyl futalosine synthase: SOTOND6_00820.
